Cysteine and methionine metabolism in Saccharomyces cerevisiae S288C
Subsystem of Model Exported from COBRA Toolbox (hongzhonglu/yeast_GEM_multi_omics_analysis), a genome-scale metabolic model of Saccharomyces cerevisiae S288C. It holds 21 reactions and 22 genes.

reaction | equation | compartment | EC | gene rule | PMID
r_0075: 5'-methylthioadenosine phosphorylase | 5'-S-methyl-5'-thioadenosine + phosphate => adenine + S-methyl-5-thio-alpha-D-ribose 1-phosphate | cytoplasm | - | MEU1 [YLR017W] | -
r_0087: 5-methylthioribose-1-phosphate isomerase | S-methyl-5-thio-alpha-D-ribose 1-phosphate <=> S-methyl-5-thio-D-ribulose 1-phosphate | cytoplasm | - | MRI1 [YPR118W] | -
r_0086: 5-methylthio-5-deoxy-D-ribulose 1-phosphate dehydratase | S-methyl-5-thio-D-ribulose 1-phosphate => 5-(methylsulfanyl)-2,3-dioxopentyl phosphate + H2O | cytoplasm | - | MDE1 [YJR024C] | -
r_0013: 2,3-diketo-5-methylthio-1-phosphopentane degradation reaction | 5-(methylsulfanyl)-2,3-dioxopentyl phosphate + 3 H2O => 4-methylthio-2-oxobutanoate + formate + 6 H+ + phosphate | cytoplasm | - | UTR4 [YEL038W] and ADI1 [YMR009W] | -
r_0026: 2-keto-4-methylthiobutyrate transamination | 4-methylthio-2-oxobutanoate + L-glutamate => 2-oxoglutarate + L-methionine | cytoplasm | - | BAT1 [YHR208W] or BAT2 [YJR148W] or ARO8 [YGL202W] or ARO9 [YHR137W] | -
r_4355: 2-aminobutanoate:2-oxoglutarate aminotransferase | 2-oxobutanoate + L-glutamate <=> 2-oxoglutarate + 2-aminobutanoate | cytoplasm | - | - | -
r_0726: methionine adenosyltransferase | ATP + H2O + L-methionine => diphosphate + phosphate + S-adenosyl-L-methionine | cytoplasm | - | SAM2 [YDR502C] or SAM1 [YLR180W] | -
r_4202: L-methionine:oxidized-thioredoxin S-oxidoreductase | H2O + L-methionine + TRX1 disulphide <=> H+ + TRX1 + L-Methionine S-oxide | cytoplasm | - | YKL069W | -
r_4397: N-Acyl-Aliphatic-L-Amino Acid Amidohydrolase | H2O + N(alpha)-acetyl-L-methionine <=> acetate + L-methionine | cytoplasm | - | - | -
r_0144: adenosylhomocysteinase | H2O + S-adenosyl-L-homocysteine => adenosine + L-homocysteine | cytoplasm | - | SAH1 [YER043C] | -
r_0727: methionine synthase | 5-methyltetrahydrofolate + L-homocysteine => L-methionine + THF | cytoplasm | - | MET6 [YER091C] | -
r_4484: O4-succinyl-L-homoserine:hydrogen sulfide S-(3-amino-3-carboxypropyl)transferase; O-succinyl-L-homoserine succinate-lyase (adding hydrogen sulfide) | hydrogen sulfide + O-succinyl-L-homoserine <=> L-homocysteine + succinate | cytoplasm | - | STR2 [YJR130C] or HSU1 [YLL058W] or YML082W | -
r_0815: O-succinylhomoserine lyase (L-cysteine) | L-cysteine + O-succinyl-L-homoserine <=> H+ + L-cystathionine + succinate | cytoplasm | - | HSU1 [YLL058W] or YML082W or CYS3 [YAL012W] | -
r_0310: cystathionine g-lyase | H2O + L-cystathionine => 2-oxobutanoate + ammonium + L-cysteine | cytoplasm | - | CYS3 [YAL012W] | -
r_4380: Amino-Acid N-Acetyltransferase | CoA + H+ + N-acetyl-L-cysteine <=> acetyl-CoA + L-cysteine | cytoplasm | - | - | -
r_0549: homoserine O-trans-acetylase | acetyl-CoA + L-homoserine => CoA + O-acetyl-L-homoserine | cytoplasm | - | MET2 [YNL277W] | -
r_0813: O-acetylhomoserine (thiol)-lyase | hydrogen sulfide + O-acetyl-L-homoserine => acetate + L-homocysteine | cytoplasm | - | MET17 [YLR303W] | -
r_4274: O-Succinyl-L-homoserine succinate-lyase (deaminating; 2-oxobutanoate-forming) | H2O + O-succinyl-L-homoserine => 2-oxobutanoate + ammonium + H+ + succinate | cytoplasm | - | HSU1 [YLL058W] or YML082W | -
r_4325: Iron sulfur cluster assembly protein 2, mitochondrial (Iron sulfur cluster scaffold protein 2) | S-sulfanyl-[L-cysteine desulfurase] + [disordered-form [Fe-S] cluster scaffold protein] => S-sulfanyl-[cysteine desulfurase]-[disordered-form scaffold protein] complex | cytoplasm | - | ISU2 [YOR226C] or ISU1 [YPL135W] | -
r_4374: 3-Sulfino-L-alanine 4-carboxy-lyase | H2O + 3-sulfino-L-alanine => H+ + L-alanine + sulphite | cytoplasm | - | - | -
r_4411: L-cysteate bisulfite-lyase (deaminating) | H2O + L-cysteate => ammonium + H+ + pyruvate + sulphite | cytoplasm | - | - | -

Genes: UTR4, ADI1, BAT1, BAT2, ARO8, ARO9, MEU1, MDE1, MRI1, SAH1, CYS3, MET2, SAM2, SAM1, MET6, MET17, HSU1, YML082W, YKL069W, ISU2, ISU1, STR2